Metabolism of xenobiotics by cytochrome P450 in Homo sapiens (part 2 of 4)
Subsystem of ecModel (SysBioChalmers/EnzymeConstrained_humanModels), a genome-scale metabolic model of Homo sapiens. It holds 874 reactions and 103 genes.

- 2.0276e-07 prot_P09210 [extracellular] + pmet_HMR_7080 [cytosol] => 1-nitro-5-glutathionyl-6-hydroxy-5,6-dihydronaphthalene [cytosol]. (No17), encoded by GSTA2.
- 1-nitronaphthalene-7,8-oxide + GSH + H+ => pmet_HMR_7083 in the cytosol. (arm), encoded by MGST1 or GSTO2 or GSTP1 or MGST2 or GSTT2 or GSTM1 or GSTM5 or GSTM3 or MGST3 or GSTO1 or GSTM4 or GSTA4 or GSTA3 or GSTA5 or GSTK1 or GSTM2 or GSTA1 or GSTA2.
- 2.0276e-07 prot_P10620 [extracellular] + pmet_HMR_7083 [cytosol] => 1-nitro-7-hydroxy-8-glutathionyl-7,8-dihydronaphthalene [cytosol]. (No1), encoded by MGST1.
- 2.0276e-07 prot_Q9H4Y5 [extracellular] + pmet_HMR_7083 [cytosol] => 1-nitro-7-hydroxy-8-glutathionyl-7,8-dihydronaphthalene [cytosol]. (No2), encoded by GSTO2.
- 2.0276e-07 prot_P09211 [extracellular] + pmet_HMR_7083 [cytosol] => 1-nitro-7-hydroxy-8-glutathionyl-7,8-dihydronaphthalene [cytosol]. (No3), encoded by GSTP1.
- 2.0276e-07 prot_Q99735 [extracellular] + pmet_HMR_7083 [cytosol] => 1-nitro-7-hydroxy-8-glutathionyl-7,8-dihydronaphthalene [cytosol]. (No4), encoded by MGST2.
- 2.0276e-07 prot_P09488 [extracellular] + pmet_HMR_7083 [cytosol] => 1-nitro-7-hydroxy-8-glutathionyl-7,8-dihydronaphthalene [cytosol]. (No5), encoded by GSTM1.
- 2.0276e-07 prot_P46439 [extracellular] + pmet_HMR_7083 [cytosol] => 1-nitro-7-hydroxy-8-glutathionyl-7,8-dihydronaphthalene [cytosol]. (No6), encoded by GSTM5.
- 2.0276e-07 prot_P21266 [extracellular] + pmet_HMR_7083 [cytosol] => 1-nitro-7-hydroxy-8-glutathionyl-7,8-dihydronaphthalene [cytosol]. (No7), encoded by GSTM3.
- 2.0276e-07 prot_O14880 [extracellular] + pmet_HMR_7083 [cytosol] => 1-nitro-7-hydroxy-8-glutathionyl-7,8-dihydronaphthalene [cytosol]. (No8), encoded by MGST3.
- 2.0276e-07 prot_P78417 [extracellular] + pmet_HMR_7083 [cytosol] => 1-nitro-7-hydroxy-8-glutathionyl-7,8-dihydronaphthalene [cytosol]. (No9), encoded by GSTO1.
- 2.0276e-07 prot_Q03013 [extracellular] + pmet_HMR_7083 [cytosol] => 1-nitro-7-hydroxy-8-glutathionyl-7,8-dihydronaphthalene [cytosol]. (No10), encoded by GSTM4.
- 2.0276e-07 prot_O15217 [extracellular] + pmet_HMR_7083 [cytosol] => 1-nitro-7-hydroxy-8-glutathionyl-7,8-dihydronaphthalene [cytosol]. (No11), encoded by GSTA4.
- 2.0276e-07 prot_Q16772 [extracellular] + pmet_HMR_7083 [cytosol] => 1-nitro-7-hydroxy-8-glutathionyl-7,8-dihydronaphthalene [cytosol]. (No12), encoded by GSTA3.
- 2.0276e-07 prot_Q7RTV2 [extracellular] + pmet_HMR_7083 [cytosol] => 1-nitro-7-hydroxy-8-glutathionyl-7,8-dihydronaphthalene [cytosol]. (No13), encoded by GSTA5.
- 2.0276e-07 prot_Q9Y2Q3 [extracellular] + pmet_HMR_7083 [cytosol] => 1-nitro-7-hydroxy-8-glutathionyl-7,8-dihydronaphthalene [cytosol]. (No14), encoded by GSTK1.
- 2.0276e-07 prot_P28161 [extracellular] + pmet_HMR_7083 [cytosol] => 1-nitro-7-hydroxy-8-glutathionyl-7,8-dihydronaphthalene [cytosol]. (No15), encoded by GSTM2.
- 2.0276e-07 prot_P08263 [extracellular] + pmet_HMR_7083 [cytosol] => 1-nitro-7-hydroxy-8-glutathionyl-7,8-dihydronaphthalene [cytosol]. (No16), encoded by GSTA1.
- 2.0276e-07 prot_P09210 [extracellular] + pmet_HMR_7083 [cytosol] => 1-nitro-7-hydroxy-8-glutathionyl-7,8-dihydronaphthalene [cytosol]. (No17), encoded by GSTA2.
- 1-nitronaphthalene-7,8-oxide + GSH + H+ => pmet_HMR_7084 in the cytosol. (arm), encoded by MGST1 or GSTO2 or GSTP1 or MGST2 or GSTT2 or GSTM1 or GSTM5 or GSTM3 or MGST3 or GSTO1 or GSTM4 or GSTA4 or GSTA3 or GSTA5 or GSTK1 or GSTM2 or GSTA1 or GSTA2.
- 2.0276e-07 prot_P10620 [extracellular] + pmet_HMR_7084 [cytosol] => 1-nitro-7-glutathionyl-8-hydroxy-7,8-dihydronaphthalene [cytosol]. (No1), encoded by MGST1.
- 2.0276e-07 prot_Q9H4Y5 [extracellular] + pmet_HMR_7084 [cytosol] => 1-nitro-7-glutathionyl-8-hydroxy-7,8-dihydronaphthalene [cytosol]. (No2), encoded by GSTO2.
- 2.0276e-07 prot_P09211 [extracellular] + pmet_HMR_7084 [cytosol] => 1-nitro-7-glutathionyl-8-hydroxy-7,8-dihydronaphthalene [cytosol]. (No3), encoded by GSTP1.
- 2.0276e-07 prot_Q99735 [extracellular] + pmet_HMR_7084 [cytosol] => 1-nitro-7-glutathionyl-8-hydroxy-7,8-dihydronaphthalene [cytosol]. (No4), encoded by MGST2.
- 2.0276e-07 prot_P09488 [extracellular] + pmet_HMR_7084 [cytosol] => 1-nitro-7-glutathionyl-8-hydroxy-7,8-dihydronaphthalene [cytosol]. (No5), encoded by GSTM1.
- 2.0276e-07 prot_P46439 [extracellular] + pmet_HMR_7084 [cytosol] => 1-nitro-7-glutathionyl-8-hydroxy-7,8-dihydronaphthalene [cytosol]. (No6), encoded by GSTM5.
- 2.0276e-07 prot_P21266 [extracellular] + pmet_HMR_7084 [cytosol] => 1-nitro-7-glutathionyl-8-hydroxy-7,8-dihydronaphthalene [cytosol]. (No7), encoded by GSTM3.
- 2.0276e-07 prot_O14880 [extracellular] + pmet_HMR_7084 [cytosol] => 1-nitro-7-glutathionyl-8-hydroxy-7,8-dihydronaphthalene [cytosol]. (No8), encoded by MGST3.
- 2.0276e-07 prot_P78417 [extracellular] + pmet_HMR_7084 [cytosol] => 1-nitro-7-glutathionyl-8-hydroxy-7,8-dihydronaphthalene [cytosol]. (No9), encoded by GSTO1.
- 2.0276e-07 prot_Q03013 [extracellular] + pmet_HMR_7084 [cytosol] => 1-nitro-7-glutathionyl-8-hydroxy-7,8-dihydronaphthalene [cytosol]. (No10), encoded by GSTM4.
- 2.0276e-07 prot_O15217 [extracellular] + pmet_HMR_7084 [cytosol] => 1-nitro-7-glutathionyl-8-hydroxy-7,8-dihydronaphthalene [cytosol]. (No11), encoded by GSTA4.
- 2.0276e-07 prot_Q16772 [extracellular] + pmet_HMR_7084 [cytosol] => 1-nitro-7-glutathionyl-8-hydroxy-7,8-dihydronaphthalene [cytosol]. (No12), encoded by GSTA3.
- 2.0276e-07 prot_Q7RTV2 [extracellular] + pmet_HMR_7084 [cytosol] => 1-nitro-7-glutathionyl-8-hydroxy-7,8-dihydronaphthalene [cytosol]. (No13), encoded by GSTA5.
- 2.0276e-07 prot_Q9Y2Q3 [extracellular] + pmet_HMR_7084 [cytosol] => 1-nitro-7-glutathionyl-8-hydroxy-7,8-dihydronaphthalene [cytosol]. (No14), encoded by GSTK1.
- 2.0276e-07 prot_P28161 [extracellular] + pmet_HMR_7084 [cytosol] => 1-nitro-7-glutathionyl-8-hydroxy-7,8-dihydronaphthalene [cytosol]. (No15), encoded by GSTM2.
- 2.0276e-07 prot_P08263 [extracellular] + pmet_HMR_7084 [cytosol] => 1-nitro-7-glutathionyl-8-hydroxy-7,8-dihydronaphthalene [cytosol]. (No16), encoded by GSTA1.
- 2.0276e-07 prot_P09210 [extracellular] + pmet_HMR_7084 [cytosol] => 1-nitro-7-glutathionyl-8-hydroxy-7,8-dihydronaphthalene [cytosol]. (No17), encoded by GSTA2.
- 2,2-dichloroacetaldehyde + GSH + H+ => pmet_HMR_7089 in the cytosol. (arm), encoded by MGST1 or GSTO2 or GSTP1 or MGST2 or GSTT2 or GSTM1 or GSTM5 or GSTM3 or MGST3 or GSTO1 or GSTM4 or GSTA4 or GSTA3 or GSTA5 or GSTK1 or GSTM2 or GSTA1 or GSTA2.
- 2.0276e-07 prot_P10620 [extracellular] + pmet_HMR_7089 [cytosol] => S-(2,2-dichloro-1-hydroxy)ethyl glutathione [cytosol]. (No1), encoded by MGST1.
- 2.0276e-07 prot_Q9H4Y5 [extracellular] + pmet_HMR_7089 [cytosol] => S-(2,2-dichloro-1-hydroxy)ethyl glutathione [cytosol]. (No2), encoded by GSTO2.
- 2.0276e-07 prot_P09211 [extracellular] + pmet_HMR_7089 [cytosol] => S-(2,2-dichloro-1-hydroxy)ethyl glutathione [cytosol]. (No3), encoded by GSTP1.
- 2.0276e-07 prot_Q99735 [extracellular] + pmet_HMR_7089 [cytosol] => S-(2,2-dichloro-1-hydroxy)ethyl glutathione [cytosol]. (No4), encoded by MGST2.
- 2.0276e-07 prot_P09488 [extracellular] + pmet_HMR_7089 [cytosol] => S-(2,2-dichloro-1-hydroxy)ethyl glutathione [cytosol]. (No5), encoded by GSTM1.
- 2.0276e-07 prot_P46439 [extracellular] + pmet_HMR_7089 [cytosol] => S-(2,2-dichloro-1-hydroxy)ethyl glutathione [cytosol]. (No6), encoded by GSTM5.
- 2.0276e-07 prot_P21266 [extracellular] + pmet_HMR_7089 [cytosol] => S-(2,2-dichloro-1-hydroxy)ethyl glutathione [cytosol]. (No7), encoded by GSTM3.
- 2.0276e-07 prot_O14880 [extracellular] + pmet_HMR_7089 [cytosol] => S-(2,2-dichloro-1-hydroxy)ethyl glutathione [cytosol]. (No8), encoded by MGST3.
- 2.0276e-07 prot_P78417 [extracellular] + pmet_HMR_7089 [cytosol] => S-(2,2-dichloro-1-hydroxy)ethyl glutathione [cytosol]. (No9), encoded by GSTO1.
- 2.0276e-07 prot_Q03013 [extracellular] + pmet_HMR_7089 [cytosol] => S-(2,2-dichloro-1-hydroxy)ethyl glutathione [cytosol]. (No10), encoded by GSTM4.
- 2.0276e-07 prot_O15217 [extracellular] + pmet_HMR_7089 [cytosol] => S-(2,2-dichloro-1-hydroxy)ethyl glutathione [cytosol]. (No11), encoded by GSTA4.
- 2.0276e-07 prot_Q16772 [extracellular] + pmet_HMR_7089 [cytosol] => S-(2,2-dichloro-1-hydroxy)ethyl glutathione [cytosol]. (No12), encoded by GSTA3.
- 2.0276e-07 prot_Q7RTV2 [extracellular] + pmet_HMR_7089 [cytosol] => S-(2,2-dichloro-1-hydroxy)ethyl glutathione [cytosol]. (No13), encoded by GSTA5.
- 2.0276e-07 prot_Q9Y2Q3 [extracellular] + pmet_HMR_7089 [cytosol] => S-(2,2-dichloro-1-hydroxy)ethyl glutathione [cytosol]. (No14), encoded by GSTK1.
- 2.0276e-07 prot_P28161 [extracellular] + pmet_HMR_7089 [cytosol] => S-(2,2-dichloro-1-hydroxy)ethyl glutathione [cytosol]. (No15), encoded by GSTM2.
- 2.0276e-07 prot_P08263 [extracellular] + pmet_HMR_7089 [cytosol] => S-(2,2-dichloro-1-hydroxy)ethyl glutathione [cytosol]. (No16), encoded by GSTA1.
- 2.0276e-07 prot_P09210 [extracellular] + pmet_HMR_7089 [cytosol] => S-(2,2-dichloro-1-hydroxy)ethyl glutathione [cytosol]. (No17), encoded by GSTA2.
- 1,1-dichloroethylene epoxide + GSH => pmet_HMR_7092 in the cytosol. (arm), encoded by MGST1 or GSTO2 or GSTP1 or MGST2 or GSTT2 or GSTM1 or GSTM5 or GSTM3 or MGST3 or GSTO1 or GSTM4 or GSTA4 or GSTA3 or GSTA5 or GSTK1 or GSTM2 or GSTA1 or GSTA2.
- 2.0276e-07 prot_P10620 [extracellular] + pmet_HMR_7092 [cytosol] => 2-(S-glutathionyl)acetyl chloride [cytosol] + hydrochloride [cytosol]. (No1), encoded by MGST1.
- 2-(S-glutathionyl)acetyl chloride + H2O => 2-S-glutathionyl acetate + chloride + H+ in the cytosol. HMR_7094, no gene assigned.
- chloride + H+ + H2O2 => pmet_HMR_6535_REV in the cytosol. (reversible) (arm), encoded by PRDX6 or EPX or PXDN or PXDNL or LPO.
- 2.9026e-07 prot_P30041 [extracellular] + pmet_HMR_6535_REV [cytosol] => H2O [cytosol] + hypochlorite [cytosol]. (reversible) (No1), encoded by PRDX6.
- H2O + hypochlorite => pmet_HMR_6535 in the cytosol. (arm), encoded by PRDX6 or EPX or PXDN or PXDNL or LPO.
- 1.3275e-08 prot_P30041 [extracellular] + pmet_HMR_6535 [cytosol] => chloride [cytosol] + H+ [cytosol] + H2O2 [cytosol]. (No1), encoded by PRDX6.
- 2.0425e-05 prot_P11678 [extracellular] + pmet_HMR_6535 [cytosol] => chloride [cytosol] + H+ [cytosol] + H2O2 [cytosol]. (No2), encoded by EPX.
- 2.0425e-05 prot_Q92626 [extracellular] + pmet_HMR_6535 [cytosol] => chloride [cytosol] + H+ [cytosol] + H2O2 [cytosol]. (No3), encoded by PXDN.
- 2.0425e-05 prot_A1KZ92 [extracellular] + pmet_HMR_6535 [cytosol] => chloride [cytosol] + H+ [cytosol] + H2O2 [cytosol]. (No4), encoded by PXDNL.
- 2.0425e-05 prot_P22079 [extracellular] + pmet_HMR_6535 [cytosol] => chloride [cytosol] + H+ [cytosol] + H2O2 [cytosol]. (No5), encoded by LPO.
- H+ + hypochlorite + nitrite => pmet_HMR_6536 in the cytosol. (arm), encoded by PRDX6 or EPX or PXDN or PXDNL or LPO.
- 1.3275e-08 prot_P30041 [extracellular] + pmet_HMR_6536 [cytosol] => H2O [cytosol] + nitryl-chloride [cytosol]. (No1), encoded by PRDX6.
- H2O + nitryl-chloride => pmet_HMR_6536_REV in the cytosol. (reversible) (arm), encoded by PRDX6 or EPX or PXDN or PXDNL or LPO.
- 1.3275e-08 prot_P30041 [extracellular] + pmet_HMR_6536_REV [cytosol] => H+ [cytosol] + hypochlorite [cytosol] + nitrite [cytosol]. (reversible) (No1), encoded by PRDX6.
- 2.0425e-05 prot_P11678 [extracellular] + pmet_HMR_6536_REV [cytosol] => H+ [cytosol] + hypochlorite [cytosol] + nitrite [cytosol]. (reversible) (No2), encoded by EPX.
- 2.0425e-05 prot_Q92626 [extracellular] + pmet_HMR_6536_REV [cytosol] => H+ [cytosol] + hypochlorite [cytosol] + nitrite [cytosol]. (reversible) (No3), encoded by PXDN.
- 2.0425e-05 prot_A1KZ92 [extracellular] + pmet_HMR_6536_REV [cytosol] => H+ [cytosol] + hypochlorite [cytosol] + nitrite [cytosol]. (reversible) (No4), encoded by PXDNL.
- 2.0425e-05 prot_P22079 [extracellular] + pmet_HMR_6536_REV [cytosol] => H+ [cytosol] + hypochlorite [cytosol] + nitrite [cytosol]. (reversible) (No5), encoded by LPO.
- 2.0425e-05 prot_P11678 [extracellular] + pmet_HMR_6536 [cytosol] => H2O [cytosol] + nitryl-chloride [cytosol]. (No2), encoded by EPX.
- 2.0425e-05 prot_Q92626 [extracellular] + pmet_HMR_6536 [cytosol] => H2O [cytosol] + nitryl-chloride [cytosol]. (No3), encoded by PXDN.
- 2.0425e-05 prot_A1KZ92 [extracellular] + pmet_HMR_6536 [cytosol] => H2O [cytosol] + nitryl-chloride [cytosol]. (No4), encoded by PXDNL.
- 2.0425e-05 prot_P22079 [extracellular] + pmet_HMR_6536 [cytosol] => H2O [cytosol] + nitryl-chloride [cytosol]. (No5), encoded by LPO.
- 4.5314e-05 prot_P11678 [extracellular] + pmet_HMR_6535_REV [cytosol] => H2O [cytosol] + hypochlorite [cytosol]. (reversible) (No2), encoded by EPX.
- 4.5314e-05 prot_Q92626 [extracellular] + pmet_HMR_6535_REV [cytosol] => H2O [cytosol] + hypochlorite [cytosol]. (reversible) (No3), encoded by PXDN.
- 4.5314e-05 prot_A1KZ92 [extracellular] + pmet_HMR_6535_REV [cytosol] => H2O [cytosol] + hypochlorite [cytosol]. (reversible) (No4), encoded by PXDNL.
- 4.5314e-05 prot_P22079 [extracellular] + pmet_HMR_6535_REV [cytosol] => H2O [cytosol] + hypochlorite [cytosol]. (reversible) (No5), encoded by LPO.
- 2-(S-glutathionyl)acetyl chloride + GSH => pmet_HMR_7093 in the cytosol. (arm), encoded by MGST1 or GSTO2 or GSTP1 or MGST2 or GSTT2 or GSTM1 or GSTM5 or GSTM3 or MGST3 or GSTO1 or GSTM4 or GSTA4 or GSTA3 or GSTA5 or GSTK1 or GSTM2 or GSTA1 or GSTA2.
- 2.0276e-07 prot_P10620 [extracellular] + pmet_HMR_7093 [cytosol] => 2-(S-glutathionyl)acetyl glutathione [cytosol] + hydrochloride [cytosol]. (No1), encoded by MGST1.
- 2-(S-glutathionyl)acetyl glutathione + H2O => 2-S-glutathionyl acetate + GSH in the cytosol. HMR_7095, no gene assigned.
- chloroacetyl chloride + GSH => pmet_HMR_7097 in the cytosol. (arm), encoded by MGST1 or GSTO2 or GSTP1 or MGST2 or GSTT2 or GSTM1 or GSTM5 or GSTM3 or MGST3 or GSTO1 or GSTM4 or GSTA4 or GSTA3 or GSTA5 or GSTK1 or GSTM2 or GSTA1 or GSTA2.
- 2.0276e-07 prot_P10620 [extracellular] + pmet_HMR_7097 [cytosol] => hydrochloride [cytosol] + S-(2-chloroacetyl)glutathione [cytosol]. (No1), encoded by MGST1.
- 2.0276e-07 prot_Q9H4Y5 [extracellular] + pmet_HMR_7097 [cytosol] => hydrochloride [cytosol] + S-(2-chloroacetyl)glutathione [cytosol]. (No2), encoded by GSTO2.
- 2.0276e-07 prot_P09211 [extracellular] + pmet_HMR_7097 [cytosol] => hydrochloride [cytosol] + S-(2-chloroacetyl)glutathione [cytosol]. (No3), encoded by GSTP1.
- 2.0276e-07 prot_Q99735 [extracellular] + pmet_HMR_7097 [cytosol] => hydrochloride [cytosol] + S-(2-chloroacetyl)glutathione [cytosol]. (No4), encoded by MGST2.
- 2.0276e-07 prot_P09488 [extracellular] + pmet_HMR_7097 [cytosol] => hydrochloride [cytosol] + S-(2-chloroacetyl)glutathione [cytosol]. (No5), encoded by GSTM1.
- 2.0276e-07 prot_P46439 [extracellular] + pmet_HMR_7097 [cytosol] => hydrochloride [cytosol] + S-(2-chloroacetyl)glutathione [cytosol]. (No6), encoded by GSTM5.
- 2.0276e-07 prot_P21266 [extracellular] + pmet_HMR_7097 [cytosol] => hydrochloride [cytosol] + S-(2-chloroacetyl)glutathione [cytosol]. (No7), encoded by GSTM3.
- 2.0276e-07 prot_O14880 [extracellular] + pmet_HMR_7097 [cytosol] => hydrochloride [cytosol] + S-(2-chloroacetyl)glutathione [cytosol]. (No8), encoded by MGST3.
- 2.0276e-07 prot_P78417 [extracellular] + pmet_HMR_7097 [cytosol] => hydrochloride [cytosol] + S-(2-chloroacetyl)glutathione [cytosol]. (No9), encoded by GSTO1.
- 2.0276e-07 prot_Q03013 [extracellular] + pmet_HMR_7097 [cytosol] => hydrochloride [cytosol] + S-(2-chloroacetyl)glutathione [cytosol]. (No10), encoded by GSTM4.
- 2.0276e-07 prot_O15217 [extracellular] + pmet_HMR_7097 [cytosol] => hydrochloride [cytosol] + S-(2-chloroacetyl)glutathione [cytosol]. (No11), encoded by GSTA4.
- 2.0276e-07 prot_Q16772 [extracellular] + pmet_HMR_7097 [cytosol] => hydrochloride [cytosol] + S-(2-chloroacetyl)glutathione [cytosol]. (No12), encoded by GSTA3.
- 2.0276e-07 prot_Q7RTV2 [extracellular] + pmet_HMR_7097 [cytosol] => hydrochloride [cytosol] + S-(2-chloroacetyl)glutathione [cytosol]. (No13), encoded by GSTA5.
- 2.0276e-07 prot_Q9Y2Q3 [extracellular] + pmet_HMR_7097 [cytosol] => hydrochloride [cytosol] + S-(2-chloroacetyl)glutathione [cytosol]. (No14), encoded by GSTK1.
- 2.0276e-07 prot_P28161 [extracellular] + pmet_HMR_7097 [cytosol] => hydrochloride [cytosol] + S-(2-chloroacetyl)glutathione [cytosol]. (No15), encoded by GSTM2.
- 2.0276e-07 prot_P08263 [extracellular] + pmet_HMR_7097 [cytosol] => hydrochloride [cytosol] + S-(2-chloroacetyl)glutathione [cytosol]. (No16), encoded by GSTA1.
- 2.0276e-07 prot_P09210 [extracellular] + pmet_HMR_7097 [cytosol] => hydrochloride [cytosol] + S-(2-chloroacetyl)glutathione [cytosol]. (No17), encoded by GSTA2.
- 2-bromoacetaldehyde + GSH => pmet_HMR_7100 in the cytosol. (arm), encoded by MGST1 or GSTO2 or GSTP1 or MGST2 or GSTT2 or GSTM1 or GSTM5 or GSTM3 or MGST3 or GSTO1 or GSTM4 or GSTA4 or GSTA3 or GSTA5 or GSTK1 or GSTM2 or GSTA1 or GSTA2.
- 2.0276e-07 prot_P10620 [extracellular] + pmet_HMR_7100 [cytosol] => 2 H+ [cytosol] + hydrobromic acid [cytosol] + S-(formylmethyl)glutathione [cytosol]. (No1), encoded by MGST1.
- 3 H+ + S-(formylmethyl)glutathione => S-(2-hydroxyethyl)glutathione in the cytosol. HMR_7106, no gene assigned.
- 2.0276e-07 prot_Q9H4Y5 [extracellular] + pmet_HMR_7100 [cytosol] => 2 H+ [cytosol] + hydrobromic acid [cytosol] + S-(formylmethyl)glutathione [cytosol]. (No2), encoded by GSTO2.
- 2.0276e-07 prot_P09211 [extracellular] + pmet_HMR_7100 [cytosol] => 2 H+ [cytosol] + hydrobromic acid [cytosol] + S-(formylmethyl)glutathione [cytosol]. (No3), encoded by GSTP1.
- 2.0276e-07 prot_Q99735 [extracellular] + pmet_HMR_7100 [cytosol] => 2 H+ [cytosol] + hydrobromic acid [cytosol] + S-(formylmethyl)glutathione [cytosol]. (No4), encoded by MGST2.
- 2.0276e-07 prot_P09488 [extracellular] + pmet_HMR_7100 [cytosol] => 2 H+ [cytosol] + hydrobromic acid [cytosol] + S-(formylmethyl)glutathione [cytosol]. (No5), encoded by GSTM1.
- 2.0276e-07 prot_P46439 [extracellular] + pmet_HMR_7100 [cytosol] => 2 H+ [cytosol] + hydrobromic acid [cytosol] + S-(formylmethyl)glutathione [cytosol]. (No6), encoded by GSTM5.
- 2.0276e-07 prot_P21266 [extracellular] + pmet_HMR_7100 [cytosol] => 2 H+ [cytosol] + hydrobromic acid [cytosol] + S-(formylmethyl)glutathione [cytosol]. (No7), encoded by GSTM3.
- 2.0276e-07 prot_O14880 [extracellular] + pmet_HMR_7100 [cytosol] => 2 H+ [cytosol] + hydrobromic acid [cytosol] + S-(formylmethyl)glutathione [cytosol]. (No8), encoded by MGST3.
- 2.0276e-07 prot_P78417 [extracellular] + pmet_HMR_7100 [cytosol] => 2 H+ [cytosol] + hydrobromic acid [cytosol] + S-(formylmethyl)glutathione [cytosol]. (No9), encoded by GSTO1.
- 2.0276e-07 prot_Q03013 [extracellular] + pmet_HMR_7100 [cytosol] => 2 H+ [cytosol] + hydrobromic acid [cytosol] + S-(formylmethyl)glutathione [cytosol]. (No10), encoded by GSTM4.
- 2.0276e-07 prot_O15217 [extracellular] + pmet_HMR_7100 [cytosol] => 2 H+ [cytosol] + hydrobromic acid [cytosol] + S-(formylmethyl)glutathione [cytosol]. (No11), encoded by GSTA4.
- 2.0276e-07 prot_Q16772 [extracellular] + pmet_HMR_7100 [cytosol] => 2 H+ [cytosol] + hydrobromic acid [cytosol] + S-(formylmethyl)glutathione [cytosol]. (No12), encoded by GSTA3.
- 2.0276e-07 prot_Q7RTV2 [extracellular] + pmet_HMR_7100 [cytosol] => 2 H+ [cytosol] + hydrobromic acid [cytosol] + S-(formylmethyl)glutathione [cytosol]. (No13), encoded by GSTA5.
- 2.0276e-07 prot_Q9Y2Q3 [extracellular] + pmet_HMR_7100 [cytosol] => 2 H+ [cytosol] + hydrobromic acid [cytosol] + S-(formylmethyl)glutathione [cytosol]. (No14), encoded by GSTK1.
- 2.0276e-07 prot_P28161 [extracellular] + pmet_HMR_7100 [cytosol] => 2 H+ [cytosol] + hydrobromic acid [cytosol] + S-(formylmethyl)glutathione [cytosol]. (No15), encoded by GSTM2.
- 2.0276e-07 prot_P08263 [extracellular] + pmet_HMR_7100 [cytosol] => 2 H+ [cytosol] + hydrobromic acid [cytosol] + S-(formylmethyl)glutathione [cytosol]. (No16), encoded by GSTA1.
- 2.0276e-07 prot_P09210 [extracellular] + pmet_HMR_7100 [cytosol] => 2 H+ [cytosol] + hydrobromic acid [cytosol] + S-(formylmethyl)glutathione [cytosol]. (No17), encoded by GSTA2.
- 1,2-dibromoethane + GSH => pmet_HMR_7103 in the cytosol. (arm), encoded by MGST1 or GSTO2 or GSTP1 or MGST2 or GSTT2 or GSTT2B or GSTM1 or GSTM5 or GSTM3 or MGST3 or GSTO1 or GSTM4 or GSTA4 or GSTA3 or GSTA5 or GSTK1 or GSTM2 or GSTA1 or GSTA2.
- 2.0276e-07 prot_P10620 [extracellular] + pmet_HMR_7103 [cytosol] => glutathione episulfonium ion [cytosol] + 2 H+ [cytosol] + 2 hydrobromic acid [cytosol]. (No1), encoded by MGST1.
- glutathione episulfonium ion + H2O => S-(2-hydroxyethyl)glutathione in the cytosol. HMR_7104, no gene assigned.
- 2.0276e-07 prot_Q9H4Y5 [extracellular] + pmet_HMR_7103 [cytosol] => glutathione episulfonium ion [cytosol] + 2 H+ [cytosol] + 2 hydrobromic acid [cytosol]. (No2), encoded by GSTO2.
- 2.0276e-07 prot_P09211 [extracellular] + pmet_HMR_7103 [cytosol] => glutathione episulfonium ion [cytosol] + 2 H+ [cytosol] + 2 hydrobromic acid [cytosol]. (No3), encoded by GSTP1.
- 2.0276e-07 prot_Q99735 [extracellular] + pmet_HMR_7103 [cytosol] => glutathione episulfonium ion [cytosol] + 2 H+ [cytosol] + 2 hydrobromic acid [cytosol]. (No4), encoded by MGST2.
- 2.0276e-07 prot_P0CG30 [extracellular] + pmet_HMR_7103 [cytosol] => glutathione episulfonium ion [cytosol] + 2 H+ [cytosol] + 2 hydrobromic acid [cytosol]. (No5), encoded by GSTT2B.
- 2.0276e-07 prot_P09488 [extracellular] + pmet_HMR_7103 [cytosol] => glutathione episulfonium ion [cytosol] + 2 H+ [cytosol] + 2 hydrobromic acid [cytosol]. (No6), encoded by GSTM1.
- 2.0276e-07 prot_P46439 [extracellular] + pmet_HMR_7103 [cytosol] => glutathione episulfonium ion [cytosol] + 2 H+ [cytosol] + 2 hydrobromic acid [cytosol]. (No7), encoded by GSTM5.
- 2.0276e-07 prot_P21266 [extracellular] + pmet_HMR_7103 [cytosol] => glutathione episulfonium ion [cytosol] + 2 H+ [cytosol] + 2 hydrobromic acid [cytosol]. (No8), encoded by GSTM3.
- 2.0276e-07 prot_O14880 [extracellular] + pmet_HMR_7103 [cytosol] => glutathione episulfonium ion [cytosol] + 2 H+ [cytosol] + 2 hydrobromic acid [cytosol]. (No9), encoded by MGST3.
- 2.0276e-07 prot_P78417 [extracellular] + pmet_HMR_7103 [cytosol] => glutathione episulfonium ion [cytosol] + 2 H+ [cytosol] + 2 hydrobromic acid [cytosol]. (No10), encoded by GSTO1.
- 2.0276e-07 prot_Q03013 [extracellular] + pmet_HMR_7103 [cytosol] => glutathione episulfonium ion [cytosol] + 2 H+ [cytosol] + 2 hydrobromic acid [cytosol]. (No11), encoded by GSTM4.
- 2.0276e-07 prot_O15217 [extracellular] + pmet_HMR_7103 [cytosol] => glutathione episulfonium ion [cytosol] + 2 H+ [cytosol] + 2 hydrobromic acid [cytosol]. (No12), encoded by GSTA4.
- 2.0276e-07 prot_Q16772 [extracellular] + pmet_HMR_7103 [cytosol] => glutathione episulfonium ion [cytosol] + 2 H+ [cytosol] + 2 hydrobromic acid [cytosol]. (No13), encoded by GSTA3.
- 2.0276e-07 prot_Q7RTV2 [extracellular] + pmet_HMR_7103 [cytosol] => glutathione episulfonium ion [cytosol] + 2 H+ [cytosol] + 2 hydrobromic acid [cytosol]. (No14), encoded by GSTA5.
- 2.0276e-07 prot_Q9Y2Q3 [extracellular] + pmet_HMR_7103 [cytosol] => glutathione episulfonium ion [cytosol] + 2 H+ [cytosol] + 2 hydrobromic acid [cytosol]. (No15), encoded by GSTK1.
- 2.0276e-07 prot_P28161 [extracellular] + pmet_HMR_7103 [cytosol] => glutathione episulfonium ion [cytosol] + 2 H+ [cytosol] + 2 hydrobromic acid [cytosol]. (No16), encoded by GSTM2.
- 2.0276e-07 prot_P08263 [extracellular] + pmet_HMR_7103 [cytosol] => glutathione episulfonium ion [cytosol] + 2 H+ [cytosol] + 2 hydrobromic acid [cytosol]. (No17), encoded by GSTA1.
- 2.0276e-07 prot_P09210 [extracellular] + pmet_HMR_7103 [cytosol] => glutathione episulfonium ion [cytosol] + 2 H+ [cytosol] + 2 hydrobromic acid [cytosol]. (No18), encoded by GSTA2.
- 2.0276e-07 prot_Q9H4Y5 [extracellular] + pmet_HMR_7093 [cytosol] => 2-(S-glutathionyl)acetyl glutathione [cytosol] + hydrochloride [cytosol]. (No2), encoded by GSTO2.
- 2.0276e-07 prot_P09211 [extracellular] + pmet_HMR_7093 [cytosol] => 2-(S-glutathionyl)acetyl glutathione [cytosol] + hydrochloride [cytosol]. (No3), encoded by GSTP1.
- 2.0276e-07 prot_Q99735 [extracellular] + pmet_HMR_7093 [cytosol] => 2-(S-glutathionyl)acetyl glutathione [cytosol] + hydrochloride [cytosol]. (No4), encoded by MGST2.
- 2.0276e-07 prot_P09488 [extracellular] + pmet_HMR_7093 [cytosol] => 2-(S-glutathionyl)acetyl glutathione [cytosol] + hydrochloride [cytosol]. (No5), encoded by GSTM1.
- 2.0276e-07 prot_P46439 [extracellular] + pmet_HMR_7093 [cytosol] => 2-(S-glutathionyl)acetyl glutathione [cytosol] + hydrochloride [cytosol]. (No6), encoded by GSTM5.
- 2.0276e-07 prot_P21266 [extracellular] + pmet_HMR_7093 [cytosol] => 2-(S-glutathionyl)acetyl glutathione [cytosol] + hydrochloride [cytosol]. (No7), encoded by GSTM3.
- 2.0276e-07 prot_O14880 [extracellular] + pmet_HMR_7093 [cytosol] => 2-(S-glutathionyl)acetyl glutathione [cytosol] + hydrochloride [cytosol]. (No8), encoded by MGST3.
- 2.0276e-07 prot_P78417 [extracellular] + pmet_HMR_7093 [cytosol] => 2-(S-glutathionyl)acetyl glutathione [cytosol] + hydrochloride [cytosol]. (No9), encoded by GSTO1.
- 2.0276e-07 prot_Q03013 [extracellular] + pmet_HMR_7093 [cytosol] => 2-(S-glutathionyl)acetyl glutathione [cytosol] + hydrochloride [cytosol]. (No10), encoded by GSTM4.
- 2.0276e-07 prot_O15217 [extracellular] + pmet_HMR_7093 [cytosol] => 2-(S-glutathionyl)acetyl glutathione [cytosol] + hydrochloride [cytosol]. (No11), encoded by GSTA4.
- 2.0276e-07 prot_Q16772 [extracellular] + pmet_HMR_7093 [cytosol] => 2-(S-glutathionyl)acetyl glutathione [cytosol] + hydrochloride [cytosol]. (No12), encoded by GSTA3.
- 2.0276e-07 prot_Q7RTV2 [extracellular] + pmet_HMR_7093 [cytosol] => 2-(S-glutathionyl)acetyl glutathione [cytosol] + hydrochloride [cytosol]. (No13), encoded by GSTA5.
- 2.0276e-07 prot_Q9Y2Q3 [extracellular] + pmet_HMR_7093 [cytosol] => 2-(S-glutathionyl)acetyl glutathione [cytosol] + hydrochloride [cytosol]. (No14), encoded by GSTK1.
- 2.0276e-07 prot_P28161 [extracellular] + pmet_HMR_7093 [cytosol] => 2-(S-glutathionyl)acetyl glutathione [cytosol] + hydrochloride [cytosol]. (No15), encoded by GSTM2.
- 2.0276e-07 prot_P08263 [extracellular] + pmet_HMR_7093 [cytosol] => 2-(S-glutathionyl)acetyl glutathione [cytosol] + hydrochloride [cytosol]. (No16), encoded by GSTA1.
- 2.0276e-07 prot_P09210 [extracellular] + pmet_HMR_7093 [cytosol] => 2-(S-glutathionyl)acetyl glutathione [cytosol] + hydrochloride [cytosol]. (No17), encoded by GSTA2.
- 2.0276e-07 prot_Q9H4Y5 [extracellular] + pmet_HMR_7092 [cytosol] => 2-(S-glutathionyl)acetyl chloride [cytosol] + hydrochloride [cytosol]. (No2), encoded by GSTO2.
- 2.0276e-07 prot_P09211 [extracellular] + pmet_HMR_7092 [cytosol] => 2-(S-glutathionyl)acetyl chloride [cytosol] + hydrochloride [cytosol]. (No3), encoded by GSTP1.
- 2.0276e-07 prot_Q99735 [extracellular] + pmet_HMR_7092 [cytosol] => 2-(S-glutathionyl)acetyl chloride [cytosol] + hydrochloride [cytosol]. (No4), encoded by MGST2.
- 2.0276e-07 prot_P09488 [extracellular] + pmet_HMR_7092 [cytosol] => 2-(S-glutathionyl)acetyl chloride [cytosol] + hydrochloride [cytosol]. (No5), encoded by GSTM1.
- 2.0276e-07 prot_P46439 [extracellular] + pmet_HMR_7092 [cytosol] => 2-(S-glutathionyl)acetyl chloride [cytosol] + hydrochloride [cytosol]. (No6), encoded by GSTM5.
- 2.0276e-07 prot_P21266 [extracellular] + pmet_HMR_7092 [cytosol] => 2-(S-glutathionyl)acetyl chloride [cytosol] + hydrochloride [cytosol]. (No7), encoded by GSTM3.
- 2.0276e-07 prot_O14880 [extracellular] + pmet_HMR_7092 [cytosol] => 2-(S-glutathionyl)acetyl chloride [cytosol] + hydrochloride [cytosol]. (No8), encoded by MGST3.
- 2.0276e-07 prot_P78417 [extracellular] + pmet_HMR_7092 [cytosol] => 2-(S-glutathionyl)acetyl chloride [cytosol] + hydrochloride [cytosol]. (No9), encoded by GSTO1.
- 2.0276e-07 prot_Q03013 [extracellular] + pmet_HMR_7092 [cytosol] => 2-(S-glutathionyl)acetyl chloride [cytosol] + hydrochloride [cytosol]. (No10), encoded by GSTM4.
- 2.0276e-07 prot_O15217 [extracellular] + pmet_HMR_7092 [cytosol] => 2-(S-glutathionyl)acetyl chloride [cytosol] + hydrochloride [cytosol]. (No11), encoded by GSTA4.
- 2.0276e-07 prot_Q16772 [extracellular] + pmet_HMR_7092 [cytosol] => 2-(S-glutathionyl)acetyl chloride [cytosol] + hydrochloride [cytosol]. (No12), encoded by GSTA3.
- 2.0276e-07 prot_Q7RTV2 [extracellular] + pmet_HMR_7092 [cytosol] => 2-(S-glutathionyl)acetyl chloride [cytosol] + hydrochloride [cytosol]. (No13), encoded by GSTA5.
- 2.0276e-07 prot_Q9Y2Q3 [extracellular] + pmet_HMR_7092 [cytosol] => 2-(S-glutathionyl)acetyl chloride [cytosol] + hydrochloride [cytosol]. (No14), encoded by GSTK1.
- 2.0276e-07 prot_P28161 [extracellular] + pmet_HMR_7092 [cytosol] => 2-(S-glutathionyl)acetyl chloride [cytosol] + hydrochloride [cytosol]. (No15), encoded by GSTM2.
- 2.0276e-07 prot_P08263 [extracellular] + pmet_HMR_7092 [cytosol] => 2-(S-glutathionyl)acetyl chloride [cytosol] + hydrochloride [cytosol]. (No16), encoded by GSTA1.
- 2.0276e-07 prot_P09210 [extracellular] + pmet_HMR_7092 [cytosol] => 2-(S-glutathionyl)acetyl chloride [cytosol] + hydrochloride [cytosol]. (No17), encoded by GSTA2.
- 2.8935e-08 prot_Q9H4Y5 [extracellular] + pmet_HMR_6995 [cytosol] => benzo[a]pyrene-4,5-oxide [cytosol] + GSH [cytosol] + H+ [cytosol]. (No2), encoded by GSTO2.
- 2.8935e-08 prot_P09211 [extracellular] + pmet_HMR_6995 [cytosol] => benzo[a]pyrene-4,5-oxide [cytosol] + GSH [cytosol] + H+ [cytosol]. (No3), encoded by GSTP1.
- 2.8935e-08 prot_Q99735 [extracellular] + pmet_HMR_6995 [cytosol] => benzo[a]pyrene-4,5-oxide [cytosol] + GSH [cytosol] + H+ [cytosol]. (No4), encoded by MGST2.
- 2.8935e-08 prot_P09488 [extracellular] + pmet_HMR_6995 [cytosol] => benzo[a]pyrene-4,5-oxide [cytosol] + GSH [cytosol] + H+ [cytosol]. (No5), encoded by GSTM1.
- 2.8935e-08 prot_P46439 [extracellular] + pmet_HMR_6995 [cytosol] => benzo[a]pyrene-4,5-oxide [cytosol] + GSH [cytosol] + H+ [cytosol]. (No6), encoded by GSTM5.
- 2.8935e-08 prot_P21266 [extracellular] + pmet_HMR_6995 [cytosol] => benzo[a]pyrene-4,5-oxide [cytosol] + GSH [cytosol] + H+ [cytosol]. (No7), encoded by GSTM3.
- 2.8935e-08 prot_O14880 [extracellular] + pmet_HMR_6995 [cytosol] => benzo[a]pyrene-4,5-oxide [cytosol] + GSH [cytosol] + H+ [cytosol]. (No8), encoded by MGST3.
- 2.8935e-08 prot_P78417 [extracellular] + pmet_HMR_6995 [cytosol] => benzo[a]pyrene-4,5-oxide [cytosol] + GSH [cytosol] + H+ [cytosol]. (No9), encoded by GSTO1.
- 2.8935e-08 prot_Q03013 [extracellular] + pmet_HMR_6995 [cytosol] => benzo[a]pyrene-4,5-oxide [cytosol] + GSH [cytosol] + H+ [cytosol]. (No10), encoded by GSTM4.
- 2.8935e-08 prot_O15217 [extracellular] + pmet_HMR_6995 [cytosol] => benzo[a]pyrene-4,5-oxide [cytosol] + GSH [cytosol] + H+ [cytosol]. (No11), encoded by GSTA4.
- 2.8935e-08 prot_Q16772 [extracellular] + pmet_HMR_6995 [cytosol] => benzo[a]pyrene-4,5-oxide [cytosol] + GSH [cytosol] + H+ [cytosol]. (No12), encoded by GSTA3.
- 2.8935e-08 prot_Q7RTV2 [extracellular] + pmet_HMR_6995 [cytosol] => benzo[a]pyrene-4,5-oxide [cytosol] + GSH [cytosol] + H+ [cytosol]. (No13), encoded by GSTA5.
- 2.8935e-08 prot_Q9Y2Q3 [extracellular] + pmet_HMR_6995 [cytosol] => benzo[a]pyrene-4,5-oxide [cytosol] + GSH [cytosol] + H+ [cytosol]. (No14), encoded by GSTK1.
- 2.8935e-08 prot_P28161 [extracellular] + pmet_HMR_6995 [cytosol] => benzo[a]pyrene-4,5-oxide [cytosol] + GSH [cytosol] + H+ [cytosol]. (No15), encoded by GSTM2.
- 2.8935e-08 prot_P08263 [extracellular] + pmet_HMR_6995 [cytosol] => benzo[a]pyrene-4,5-oxide [cytosol] + GSH [cytosol] + H+ [cytosol]. (No16), encoded by GSTA1.
- 2.8935e-08 prot_P09210 [extracellular] + pmet_HMR_6995 [cytosol] => benzo[a]pyrene-4,5-oxide [cytosol] + GSH [cytosol] + H+ [cytosol]. (No17), encoded by GSTA2.
- 2.0276e-07 prot_Q9H4Y5 [extracellular] + pmet_HMR_6995_REV [cytosol] => 4,5-dihydro-4-hydroxy-5-S-glutathionyl-benzo[a]pyrene [cytosol]. (reversible) (No2), encoded by GSTO2.
- 2.0276e-07 prot_P09211 [extracellular] + pmet_HMR_6995_REV [cytosol] => 4,5-dihydro-4-hydroxy-5-S-glutathionyl-benzo[a]pyrene [cytosol]. (reversible) (No3), encoded by GSTP1.
- 2.0276e-07 prot_Q99735 [extracellular] + pmet_HMR_6995_REV [cytosol] => 4,5-dihydro-4-hydroxy-5-S-glutathionyl-benzo[a]pyrene [cytosol]. (reversible) (No4), encoded by MGST2.
- 2.0276e-07 prot_P09488 [extracellular] + pmet_HMR_6995_REV [cytosol] => 4,5-dihydro-4-hydroxy-5-S-glutathionyl-benzo[a]pyrene [cytosol]. (reversible) (No5), encoded by GSTM1.
- 2.0276e-07 prot_P46439 [extracellular] + pmet_HMR_6995_REV [cytosol] => 4,5-dihydro-4-hydroxy-5-S-glutathionyl-benzo[a]pyrene [cytosol]. (reversible) (No6), encoded by GSTM5.
- 2.0276e-07 prot_P21266 [extracellular] + pmet_HMR_6995_REV [cytosol] => 4,5-dihydro-4-hydroxy-5-S-glutathionyl-benzo[a]pyrene [cytosol]. (reversible) (No7), encoded by GSTM3.
- 2.0276e-07 prot_O14880 [extracellular] + pmet_HMR_6995_REV [cytosol] => 4,5-dihydro-4-hydroxy-5-S-glutathionyl-benzo[a]pyrene [cytosol]. (reversible) (No8), encoded by MGST3.
- 2.0276e-07 prot_P78417 [extracellular] + pmet_HMR_6995_REV [cytosol] => 4,5-dihydro-4-hydroxy-5-S-glutathionyl-benzo[a]pyrene [cytosol]. (reversible) (No9), encoded by GSTO1.
- 2.0276e-07 prot_Q03013 [extracellular] + pmet_HMR_6995_REV [cytosol] => 4,5-dihydro-4-hydroxy-5-S-glutathionyl-benzo[a]pyrene [cytosol]. (reversible) (No10), encoded by GSTM4.
- 2.0276e-07 prot_O15217 [extracellular] + pmet_HMR_6995_REV [cytosol] => 4,5-dihydro-4-hydroxy-5-S-glutathionyl-benzo[a]pyrene [cytosol]. (reversible) (No11), encoded by GSTA4.
- 2.0276e-07 prot_Q16772 [extracellular] + pmet_HMR_6995_REV [cytosol] => 4,5-dihydro-4-hydroxy-5-S-glutathionyl-benzo[a]pyrene [cytosol]. (reversible) (No12), encoded by GSTA3.
- 2.0276e-07 prot_Q7RTV2 [extracellular] + pmet_HMR_6995_REV [cytosol] => 4,5-dihydro-4-hydroxy-5-S-glutathionyl-benzo[a]pyrene [cytosol]. (reversible) (No13), encoded by GSTA5.
- 2.0276e-07 prot_Q9Y2Q3 [extracellular] + pmet_HMR_6995_REV [cytosol] => 4,5-dihydro-4-hydroxy-5-S-glutathionyl-benzo[a]pyrene [cytosol]. (reversible) (No14), encoded by GSTK1.
- 2.0276e-07 prot_P28161 [extracellular] + pmet_HMR_6995_REV [cytosol] => 4,5-dihydro-4-hydroxy-5-S-glutathionyl-benzo[a]pyrene [cytosol]. (reversible) (No15), encoded by GSTM2.
- 2.0276e-07 prot_P08263 [extracellular] + pmet_HMR_6995_REV [cytosol] => 4,5-dihydro-4-hydroxy-5-S-glutathionyl-benzo[a]pyrene [cytosol]. (reversible) (No16), encoded by GSTA1.
- 2.0276e-07 prot_P09210 [extracellular] + pmet_HMR_6995_REV [cytosol] => 4,5-dihydro-4-hydroxy-5-S-glutathionyl-benzo[a]pyrene [cytosol]. (reversible) (No17), encoded by GSTA2.
- 2.1786e-05 prot_P20815 [extracellular] + pmet_HMR_6994 [cytosol] => benzo[a]pyrene-4,5-oxide [cytosol] + H2O [cytosol] + NADP+ [cytosol]. (No2), encoded by CYP3A5.
- 2.1786e-05 prot_P33260 [extracellular] + pmet_HMR_6994 [cytosol] => benzo[a]pyrene-4,5-oxide [cytosol] + H2O [cytosol] + NADP+ [cytosol]. (No3), encoded by CYP2C18.
- 2.1786e-05 prot_Q16678 [extracellular] + pmet_HMR_6994 [cytosol] => benzo[a]pyrene-4,5-oxide [cytosol] + H2O [cytosol] + NADP+ [cytosol]. (No4), encoded by CYP1B1.
- 1.177e-05 prot_P11712 [extracellular] + pmet_HMR_6994 [cytosol] => benzo[a]pyrene-4,5-oxide [cytosol] + H2O [cytosol] + NADP+ [cytosol]. (No5), encoded by CYP2C9.
- 2.1786e-05 prot_P10632 [extracellular] + pmet_HMR_6994 [cytosol] => benzo[a]pyrene-4,5-oxide [cytosol] + H2O [cytosol] + NADP+ [cytosol]. (No6), encoded by CYP2C8.
- 2.1786e-05 prot_P04798 [extracellular] + pmet_HMR_6994 [cytosol] => benzo[a]pyrene-4,5-oxide [cytosol] + H2O [cytosol] + NADP+ [cytosol]. (No7), encoded by CYP1A1.
- 2.1786e-05 prot_P08684 [extracellular] + pmet_HMR_6994 [cytosol] => benzo[a]pyrene-4,5-oxide [cytosol] + H2O [cytosol] + NADP+ [cytosol]. (No8), encoded by CYP3A4.
- 2.1786e-05 prot_P24462 [extracellular] + pmet_HMR_6994 [cytosol] => benzo[a]pyrene-4,5-oxide [cytosol] + H2O [cytosol] + NADP+ [cytosol]. (No9), encoded by CYP3A7.
- 1.177e-05 prot_P33261 [extracellular] + pmet_HMR_6994 [cytosol] => benzo[a]pyrene-4,5-oxide [cytosol] + H2O [cytosol] + NADP+ [cytosol]. (No10), encoded by CYP2C19.
- H+ + NADPH + naphthalene + O2 => pmet_HMR_7001 in the cytosol. (arm), encoded by CYP3A43 or CYP3A5 or CYP2C18 or CYP1B1 or CYP2C9 or CYP2C8 or CYP1A1 or CYP3A4 or CYP3A7 or CYP2C19 or CYP3A7-CYP3A51P.
- 2.1786e-05 prot_Q9HB55 [extracellular] + pmet_HMR_7001 [cytosol] => (1R,2S)-naphthalene 1,2-oxide [cytosol] + H2O [cytosol] + NADP+ [cytosol]. (No1), encoded by CYP3A43.
- (1R,2S)-naphthalene 1,2-oxide => 1-naphthol in the cytosol. HMR_7008, no gene assigned.
- 1-naphthol + H+ + NADPH + O2 => 1,4-dihydroxynaphthalene + H2O + NADP+ in the cytosol. HMR_7009, no gene assigned.
- 1,4-dihydroxynaphthalene => 1,4-naphthoquinone + 2 H+ in the cytosol. HMR_7010, no gene assigned.
- (1R,2S)-naphthalene 1,2-oxide => 2-naphthol in the cytosol. HMR_7011, no gene assigned.
- 2-naphthol + H+ + NADPH + O2 => H2O + NADP+ + naphthalene-1,2-diol in the cytosol. HMR_7012, no gene assigned.
- naphthalene-1,2-diol => 1,2-naphthoquinone + 2 H+ in the cytosol. HMR_7006, no gene assigned.